Organism: Mus musculus
Category: Metabolic
Propagated by homology from PW020296

Summary:
A triglyceride (TG, triacylglycerol, TAG, or triacylglyceride) is an ester derived from glycerol and three fatty acids. Triglycerides are the main constituents of body fat in humans and other animals, as well as vegetable fat. They are also present in the blood to enable the bidirectional transference of adipose fat and blood glucose from the liver, and are a major component of human skin oils. (Wikipedia) De novo biosynthesis of triglycerides is also known as the phosphatidic acid pathway, and it is mainly associated with the liver and adipose tissue. All membrane-localized enzymes are coloured dark green in the image. First, dihydroxyacetone phosphate (or glycerone phosphate) from glycolysis is used by the cytosolic enzyme glycerol-3-phosphate dehydrogenase [NAD(+)] to synthesize sn-glycerol 3-phosphate. Second, the mitochondrial outer membrane enzyme glycerol-3-phosphate acyltransferase esterifies an acyl-group to the sn-1 position of sn-glycerol 3-phosphate to form 1-acyl-sn-glycerol 3-phosphate (lysophosphatidic acid or LPA). The next three steps are localized to the endoplasmic reticulum membrane. The enzyme 1-acyl-sn-glycerol-3-phosphate acyltransferase converts LPA into phosphatidic acid (1,2-diacyl-sn-glycerol 3-phosphate) by esterifying an acyl-group to the sn-2 position of the glycerol backbone. Next, magnesium-dependent phosphatidate phosphatase catalyzes the conversion of phosphatidic acid into diacylglycerol. Last, the enzyme diacylglycerol O-acyltransferase synthesizes triacylglycerol from diacylglycerol and a fatty acyl-CoA.

Proteins:
Glycerol-3-phosphate dehydrogenase [NAD(+)], cytoplasmic (Gpd1, P13707)

Metabolites:
Coenzyme A; DG(20:0/20:5(5Z,8Z,11Z,14Z,17Z)/0:0); Dihydroxyacetone phosphate; Eicosanoyl-CoA; Eicosapentaenoyl-CoA; Glycerol 3-phosphate; Hydrogen Ion; LysoPA(20:0/0:0); NAD; NADH; PA(20:0/20:5(5Z,8Z,11Z,14Z,17Z)); Phosphate; TG(20:0/20:5(5Z,8Z,11Z,14Z,17Z)/18:3(6Z,9Z,12Z)); Water; γ-Linolenoyl-CoA

Reactions among these elements:
1. Dihydroxyacetone phosphate + NADH => Glycerol 3-phosphate + NAD; catalysed by Glycerol-3-phosphate dehydrogenase [NAD(+)], cytoplasmic (Gpd1)
2. Eicosanoyl-CoA + Glycerol 3-phosphate => Coenzyme A + LysoPA(20:0/0:0); catalysed by Glycerol-3-phosphate acyltransferase (Gpam)
3. LysoPA(20:0/0:0) + Eicosapentaenoyl-CoA => Coenzyme A + PA(20:0/20:5(5Z,8Z,11Z,14Z,17Z)); catalysed by 1-Acyl-sn-glycerol-3-phosphate acyltransferase (Agpat2)
4. PA(20:0/20:5(5Z,8Z,11Z,14Z,17Z)) + Water => DG(20:0/20:5(5Z,8Z,11Z,14Z,17Z)/0:0) + Phosphate; catalysed by Phosphatidate phosphatase (Lpin1)
5. DG(20:0/20:5(5Z,8Z,11Z,14Z,17Z)/0:0) + γ-Linolenoyl-CoA => TG(20:0/20:5(5Z,8Z,11Z,14Z,17Z)/18:3(6Z,9Z,12Z)) + Coenzyme A; catalysed by Diacylglycerol O-acyltransferase

Pathway: De Novo Triacylglycerol Biosynthesis TG(20:0/20:5(5Z,8Z,11Z,14Z,17Z)/18:3(6Z,9Z,12Z)) (PW135504)